SRR9220687.asm1 (Gibbons-Lab/2021_microbiome_course_data): Transport, extracellular
Organism: an organism or community that the file does not name
45 reactions and 28 genes.
The model file names no subsystems; reactions are grouped by the subsystem or pathway that their identifiers have in BiGG, VMH, KEGG or MetaCyc, so a group may be only a fragment of its pathway.

1. Assumed Passive Diffusion into Extracellular Space (12PPDRte)
   (R)-Propane-1,2-diol [cytosol] ⇌ (R)-Propane-1,2-diol [extracellular space]

2. L arabinitol transport via passive diffusion (ABTt)
   L Arabinitol [extracellular space] ⇌ L Arabinitol [cytosol]

3. 4 aminobutyrate reversible transport in via proton symport (ABUTt2r)
   4-Aminobutanoate [extracellular space] + H+ [extracellular space] → 4-Aminobutanoate [cytosol] + H+ [cytosol]
   Genes: k141_17_60

4. Acetaldehyde reversible transport (ACALDt)
   Acetaldehyde [extracellular space] ⇌ Acetaldehyde [cytosol]
   Genes: none (spontaneous)

5. N-acetyl-D-mannosamine transport via PTS (ACMANApts)
   N-Acetyl-D-mannosamine [extracellular space] + Phosphoenolpyruvate [cytosol] → N-Acetyl-D-mannosamine 6-phosphate [cytosol] + Pyruvate [cytosol]
   Genes: k141_21_202

6. N-acetylneuraminate proton symport (ACNAMt2)
   N-Acetylneuraminate [extracellular space] + H+ [extracellular space] → N-Acetylneuraminate [cytosol] + H+ [cytosol]
   Genes: k141_3_8

7. 2 oxoglutarate reversible transport via symport (AKGt2r)
   2-Oxoglutarate [extracellular space] + H+ [extracellular space] → 2-Oxoglutarate [cytosol] + H+ [cytosol]
   Genes: k141_12_121 or k141_21_357

8. L alanine reversible transport via proton symport (ALAt2r)
   L-Alanine [extracellular space] + H+ [extracellular space] → L-Alanine [cytosol] + H+ [cytosol]
   Genes: k141_21_105

9. Alanine-Sodium symporter (ALAt4)
   L-Alanine [extracellular space] + Sodium [extracellular space] → L-Alanine [cytosol] + Sodium [cytosol]
   Genes: k141_12_22 or k141_21_105

10. L arganine reversible transport via proton symport (ARGt2r)
   L-Arginine [extracellular space] + H+ [extracellular space] → L-Arginine [cytosol] + H+ [cytosol]
   Genes: k141_12_22 or k141_17_60

11. ARGtiDF (ARGt5r)
   L-Arginine [extracellular space] ⇌ L-Arginine [cytosol]
   Genes: k141_12_22 or k141_21_332

12. Benzoate transport (diffusion) (BZt)
   Benzoate [extracellular space] ⇌ Benzoate [cytosol]
   Genes: none (spontaneous)

13. CO2 transporter via diffusion (CO2t)
   CO2 [extracellular space] ⇌ CO2 [cytosol]
   Genes: none (spontaneous)

14. Deoxyribose transport via ABC system (DRIBabc)
   ATP [cytosol] + Deoxyribose [extracellular space] + H2O [cytosol] → ADP [cytosol] + Deoxyribose [cytosol] + H+ [cytosol] + Phosphate [cytosol]
   Genes: k141_12_138 and k141_12_139 and k141_12_141

15. Ethanolamine transport via diffusion  extracellular (ETHAt)
   Ethanolamine [extracellular space] ⇌ Ethanolamine [cytosol]

16. Iron  II  transport (FE2t)
   Fe2+ [extracellular space] → Fe2+ [cytosol]
   Genes: k141_12_170 or k141_12_367

17. Fructose transport via PEP:Pyr PTS (f6p generating) (FRUpts2)
   D-Fructose [extracellular space] + Phosphoenolpyruvate [cytosol] → D-Fructose 6-phosphate [cytosol] + Pyruvate [cytosol]
   Genes: k141_21_198

18. Glycoaldehydye reversible transport (GCALDt)
   Glycolaldehyde [extracellular space] ⇌ Glycolaldehyde [cytosol]

19. Glyceraldehyde facilitated diffusion (GLYALDt)
   D-Glyceraldehyde [extracellular space] ⇌ D-Glyceraldehyde [cytosol]
   Genes: k141_17_8

20. Glycolate transport via diffusion (GLYCLTt)
   Glycolate [extracellular space] ⇌ Glycolate [cytosol]

21. Glycerol transport via channel (GLYCt)
   Glycerol [cytosol] ⇌ Glycerol [extracellular space]
   Genes: k141_17_8

22. Glycine reversible transport via proton symport (GLYt2r)
   Glycine [extracellular space] + H+ [extracellular space] → Glycine [cytosol] + H+ [cytosol]
   Genes: k141_21_105 or k141_21_97

23. Guanine reversible transport via proton symport (GUAt2r)
   Guanine [extracellular space] + H+ [extracellular space] → Guanine [cytosol] + H+ [cytosol]
   Genes: k141_21_318

24. H2O transport via diffusion (H2Ot)
   H2O [extracellular space] ⇌ H2O [cytosol]
   Genes: k141_17_8 (can also be spontaneous)

25. Hypoxanthine reversible transport via proton symport (HXANt2r)
   H+ [extracellular space] + Hypoxanthine [extracellular space] → H+ [cytosol] + Hypoxanthine [cytosol]
   Genes: k141_21_318

26. Potassium reversible transport  via proton symport (Kt2r)
   H+ [extracellular space] + Potassium [extracellular space] → H+ [cytosol] + Potassium [cytosol]
   Genes: k141_12_500 or k141_12_501

27. L lysine reversible transport via proton symport (LYSt2r)
   H+ [extracellular space] + L-Lysine [extracellular space] → H+ [cytosol] + L-Lysine [cytosol]
   Genes: k141_17_60

28. LYStiDF (LYSt5r)
   L-Lysine [extracellular space] ⇌ L-Lysine [cytosol]
   Genes: k141_12_22 or k141_17_60 or k141_21_332

29. Maltotetraose transport via ABC system (MALTTTRabc), EC 3.6.3
   ATP [cytosol] + H2O [cytosol] + Maltotetraose [extracellular space] → ADP [cytosol] + H+ [cytosol] + Maltotetraose [cytosol] + Phosphate [cytosol]
   Genes: k141_18_18 and k141_18_19

30. Maltose transport in via proton symport (MALTt2)
   H+ [extracellular space] + Maltose [extracellular space] → H+ [cytosol] + Maltose [cytosol]
   Genes: k141_3_8

31. D mannose transport in via proton symport (MANt2)
   H+ [extracellular space] + D-Mannose [extracellular space] → H+ [cytosol] + D-Mannose [cytosol]
   Genes: k141_3_8

32. Sodium proton antiporter  HNA is 11 (NAt3_1)
   H+ [extracellular space] + Sodium [cytosol] → H+ [cytosol] + Sodium [extracellular space]
   Genes: k141_12_147 or k141_21_99 or k141_8_12

33. Nicotinamide acid uptake (NCAMUP)
   Nicotinamide [extracellular space] ⇌ Nicotinamide [cytosol]

34. Ammonia reversible transport (NH4t)
   Ammonium [extracellular space] ⇌ Ammonium [cytosol]
   Genes: k141_21_134

35. Octadecenoate  n C181  transport in via uniport (OCDCEAt)
   Octadecenoate (n-C18:1) [extracellular space] ⇌ Octadecenoate (n-C18:1) [cytosol]

36. Ornithine transport via diffusion (ORNt)
   Ornithine [extracellular space] ⇌ Ornithine [cytosol]
   Genes: k141_12_22 or k141_21_332

37. Orntithine reversible transport in via proton symport (ORNt2r)
   H+ [extracellular space] + Ornithine [extracellular space] → H+ [cytosol] + Ornithine [cytosol]
   Genes: k141_17_60

38. Heme transport (PHEMEt)
   Protoheme [extracellular space] ⇌ Protoheme [cytosol]

39. L proline reversible transport via proton symport (PROt2r)
   H+ [extracellular space] + L-Proline [extracellular space] → H+ [cytosol] + L-Proline [cytosol]
   Genes: k141_12_121 or k141_21_42 or k141_21_97

40. Na+/Proline-L symporter (PROt4)
   Sodium [extracellular space] + L-Proline [extracellular space] → Sodium [cytosol] + L-Proline [cytosol]
   Genes: k141_21_42

41. Pyruvate transport in via proton symport (PYRt2)
   H+ [extracellular space] + Pyruvate [extracellular space] → H+ [cytosol] + Pyruvate [cytosol]
   Genes: k141_14_45

42. Spermidine transport in via proton antiport (SPMDt3i)
   H+ [extracellular space] + Spermidine [cytosol] → H+ [cytosol] + Spermidine [extracellular space]

43. Sucrose transport in via proton symport (SUCRt2)
   H+ [extracellular space] + Sucrose [extracellular space] → H+ [cytosol] + Sucrose [cytosol]
   Genes: k141_3_8

44. Uracil transport via facilated diffusion (URAt)
   Uracil [extracellular space] ⇌ Uracil [cytosol]
   Genes: k141_12_180

45. Urea transport via facilitate diffusion (UREAt)
   Urea [extracellular space] ⇌ Urea [cytosol]
   Genes: k141_17_8